One subsystem of AGORA2 Helicobacter pylori CPY6311, a genome-scale metabolic model of Helicobacter pylori CPY6311, version 2.01: 25 reactions and 20 genes.
Reactions are grouped by the subsystem they have in other AGORA2 strains.

- chorismate + L-glutamine -> 4-amino-4-deoxychorismate + L-glutamate in the cytoplasm. 4-amino-4-deoxychorismate synthase (EC 2.6.1.85), encoded by 992022.3.1282_21.peg or 992022.3.330_22.peg.
- 4-amino-4-deoxychorismate -> 4-Aminobenzoate + proton + Pyruvate in the cytoplasm. 4-aminobenzoate synthase (EC 4.1.3.38), encoded by 992022.3.330_22.peg.
- 2-Amino-4-hydroxy-6-hydroxymethyl-7,8-dihydropteridine + 4-Aminobenzoate -> Dihydropteroate + Water in the cytoplasm. dihydropteroate synthase (EC 2.5.1.15), encoded by WP_000601385.1 or DV50_RS08210 or WP_000570970.1.
- ATP + Dihydropteroate + L-glutamate -> ADP + 7,8-Dihydrofolate + proton + hydrogenphosphate in the cytoplasm. dihydrofolate synthase (EC 6.3.2.12), encoded by 992022.3.1539_11_19.peg.
- 7,8-Dihydrofolate + Nicotinamide adenine dinucleotide phosphate <-> Folate + Nicotinamide adenine dinucleotide phosphate - reduced in the cytoplasm. dihydrofolate reductase (EC 1.5.1.3), encoded by DV50_RS08210.
- 7,8-Dihydrofolate + proton + Nicotinamide adenine dinucleotide phosphate - reduced <-> Nicotinamide adenine dinucleotide phosphate + 5,6,7,8-Tetrahydrofolate in the cytoplasm. Dihydrofolate Reductase (EC 1.5.1.3), encoded by 992022.3.1233_13.peg.
- 5-formyltetrahydrofolate(2-) + L-glutamate <-> proton + N-Formyl-L-glutamate + 5,6,7,8-Tetrahydrofolate in the cytoplasm. 5-Formyltetrahydrofolate:L-glutamate N-formiminotransferase, encoded by WP_001223503.1 or DV50_RS07745.
- ATP + L-glutamate + 5,6,7,8-Tetrahydrofolate -> ADP + proton + hydrogenphosphate + Tetrahydrofolyl-[Glu](2) in the cytoplasm. TetrahydrofolateL-glutamate gamma-ligase (ADP-forming) (EC 6.3.2.17), encoded by 992022.3.1539_11_19.peg.
- 5-Formiminotetrahydrofolate + L-glutamate <-> N-Formimidoyl-L-glutamate + proton + 5,6,7,8-Tetrahydrofolate in the cytoplasm. Glutamate formiminotransferase (EC 2.1.2.5) @ Glutamate formyltransferase, encoded by DV50_RS07745 or WP_001223503.1.
- 2-Amino-4-hydroxy-6-hydroxymethyl-7,8-dihydropteridine diphosphate + 4-Aminobenzoate -> Dihydropteroate + Diphosphate in the cytoplasm. dihydropteroate synthase (EC 2.5.1.15), encoded by 992022.3.1233_13.peg.
- 10-Formyltetrahydrofolate + ATP + 4 L-glutamate -> 10-formyltetrahydrofolate-[Glu](5) + ADP + 3 Water + proton + hydrogenphosphate in the cytoplasm. Folylpolyglutamate Synthetase (10Fthf) (EC 6.3.2.17), encoded by DV50_RS09645 and DV50_RS09645.
- meso-2,6-Diaminoheptanedioate + Water + Nicotinamide adenine dinucleotide phosphate <-> proton + L-2-Amino-6-oxopimelate + Nicotinamide adenine dinucleotide phosphate - reduced + Ammonium in the cytoplasm. Meso-diaminopimelate D-dehydrogenase (EC 1.4.1.16), encoded by 992022.3.327.peg.
- 7,8-dihydroneopterin 3-triphosphate(4-) + Water -> Dihydroneopterin monophosphate + proton + Diphosphate in the cytoplasm. Dihydroneopterin triphosphate pyrophosphatase (EC 3.6.1.-), no gene assigned.
- Dihydroneopterin monophosphate + Water -> Dihydroneopterin + hydrogenphosphate in the cytoplasm. Dihydroneopterin monophosphate dephosphorylase (EC 3.6.1.-), no gene assigned.
- Dihydroneopterin -> 2-Amino-4-hydroxy-6-hydroxymethyl-7,8-dihydropteridine + glycolaldehyde in the cytoplasm. dihydroneopterin aldolase (EC 4.1.2.25), encoded by 992022.3.1482_7.peg or 992022.3.840_7.peg.
- 2-Amino-4-hydroxy-6-hydroxymethyl-7,8-dihydropteridine + ATP -> 2-Amino-4-hydroxy-6-hydroxymethyl-7,8-dihydropteridine diphosphate + AMP + proton in the cytoplasm. 2-amino-4-hydroxy-6-hydroxymethyldihydropteridine diphosphokinase (EC 2.7.6.3), encoded by 992022.3.453.peg.
- 5-formyltetrahydrofolate(2-) + ATP -> ADP + 5,10-Methenyltetrahydrofolate + hydrogenphosphate in the cytoplasm. 5-Formethyltetrahydrofolate Cyclo-Ligase (EC 6.3.3.2), encoded by DV50_RS06070 or WP_000816563.1.
- Water + 5,10-Methenyltetrahydrofolate <-> 10-Formyltetrahydrofolate + proton in the cytoplasm. Methenyltetrahydrofolate Cyclohydrolase (EC 3.5.4.9), encoded by DV50_RS05215 and DV50_RS05215.
- 10-Formyltetrahydrofolate + Water -> Formate + proton + 5,6,7,8-Tetrahydrofolate in the cytoplasm. formyltetrahydrofolate deformylase (EC 3.5.1.10), encoded by DV50_RS08980 or WP_001872226.1.
- 5,10-Methylenetetrahydrofolate + Nicotinamide adenine dinucleotide phosphate <-> 5,10-Methenyltetrahydrofolate + Nicotinamide adenine dinucleotide phosphate - reduced in the cytoplasm. Methylenetetrahydrofolate Dehydrogenase (NADP) (EC 1.5.1.5), encoded by DV50_RS05215 and DV50_RS05215.
- GTP + Water -> Formamidopyrimidine nucleoside triphosphate in the cytoplasm. GTP 7, 8-8, 9-Dihydrolase (EC 3.5.4.16), encoded by DV50_RS06875.
- Formamidopyrimidine nucleoside triphosphate + Water -> 2,5-Diaminopyrimidine nucleoside triphosphate + Formate + proton in the cytoplasm. Formamidopyrimidine Nucleoside Triphosphate 7, 8-8, 9-Dihydrolase (EC 3.5.4.16), encoded by DV50_RS06875.
- 2,5-Diaminopyrimidine nucleoside triphosphate -> 2,5-Diamino-6-(5-triphosphoryl-3,4-trihydroxy-2-oxopentyl)- amino-4-oxopyrimidine in the cytoplasm. GTP 7, 8-8, 9-Dihydrolase (EC 3.5.4.16), encoded by DV50_RS06875.
- 7,8-dihydroneopterin 3-triphosphate(4-) + Water -> 2,5-Diamino-6-(5-triphosphoryl-3,4-trihydroxy-2-oxopentyl)- amino-4-oxopyrimidine in the cytoplasm. 2-Amino-4-Hydroxy-6- (Erythro-1, 2, 3-Trihydroxypropyl) Dihydropteridine Triphosphate 7, 8-8, 9-Dihydrolase (EC 3.5.4.16), encoded by DV50_RS06875.
- 5-Methyltetrahydrofolate + Nicotinamide adenine dinucleotide <-> 2 proton + 5,10-Methylenetetrahydrofolate + Nicotinamide adenine dinucleotide - reduced in the cytoplasm. 5-Methyltetrahydrofolate:NAD+ Oxidoreductase / Ec:1.5.1.20, no gene assigned.

Genes: WP_001223503.1, DV50_RS07745, 992022.3.330_22.peg, 992022.3.1282_21.peg, 992022.3.327.peg, DV50_RS08210, 992022.3.1233_13.peg, 992022.3.1539_11_19.peg, 992022.3.1482_7.peg, 992022.3.840_7.peg, WP_000601385.1, WP_000570970.1, DV50_RS09645, DV50_RS06070, WP_000816563.1, DV50_RS08980, WP_001872226.1, 992022.3.453.peg, DV50_RS05215, DV50_RS06875

Subsystem: Folate metabolism